One subsystem of iCN718 strain model 470.3355, a genome-scale metabolic model of Acinetobacter baumannii strain 470.3355: 1 reaction.

Boundary reactions, cytosol, enters the system: Acyl carrier protein.

Subsystem: Intracellular source/sink